One subsystem of 1033744.3 (emmamglass/ProbioticsAndWomensHealth), a genome-scale metabolic model of Peptoniphilus senegalensis JC140: 9 reactions and 8 genes.
The model file names no subsystems; reactions are grouped by the subsystem or pathway that their identifiers have in BiGG, VMH, KEGG or MetaCyc, so a group may be only a fragment of its pathway.
Identifiers like anr:Ana3638_18210 are KEGG genes, often of other species, which seem to stand in for this genome's matching genes.

1. 2-Aminoadipic Aminotransferase, EC 2.6.1.39
   L-2-Aminoadipate + 2-Oxoglutarate <-> 2-Oxoadipate + L-Glutamate  (cytosol)
   Genes: anr:Ana3638_18210 or csb:CLSA_c11430

2. Acetyl-L,L-diaminopimelate aminotransferase, EC 2.6.1.-
   N-acetyl-LL-2,6-diaminopimelate + 2-Oxoglutarate <-> L-Glutamate + L-2-Acetamido-6-oxopimelate  (cytosol)

3. Acetyl-CoA:L-2,3,4,5-tetrahydrodipicolinate N2-acetyltransferase, EC 2.3.1.89
   tetrahydrodipicolinate + H2O + Acetyl-CoA <-> L-2-Acetamido-6-oxopimelate + CoA  (cytosol)

4. Homocitrate Synthase, EC 2.3.3.14, 4.1.3.21
   H2O + Acetyl-CoA + 2-Oxoglutarate -> Homocitrate + CoA + H+  (cytosol)

5. (1R,2S)-1-Hydroxybutane-1,2,4-Tricarboxylate:Nad+ Oxidoreductase (Decarboxylating), EC 1.1.1.286, 1.1.1.87
   Homoisocitrate + NAD -> NADH + CO2 + 2-Oxoadipate  (cytosol)

6. N6-Acetyl-LL-2,6-diaminoheptanedioate amidohydrolase, EC 3.5.1.47
   N-acetyl-LL-2,6-diaminopimelate + H2O <-> LL-2,6-Diaminopimelate + Acetate  (cytosol)

7. LL-2,6-Diaminoheptanedioate 2-epimerase, EC 5.1.1.7
   LL-2,6-Diaminopimelate <-> meso-2,6-Diaminopimelate  (cytosol)

8. Udp-N-Acetylmuramoyl-L-Alanyl-D-Glutamate:(L)-Meso-2,6-Diaminoheptanedioate Gamma-Ligase (Adp-Forming), EC 6.3.2.13
   meso-2,6-Diaminopimelate + ATP + UDP-N-acetylmuramoyl-L-alanyl-D-glutamate -> UDP-N-acetylmuramoyl-L-alanyl-D-gamma-glutamyl-meso-2-6-diaminopimelate + ADP + Phosphate + H+  (cytosol)
   Genes: phar:NCTC13077_00733 or smur:BWP33_05770

9. UDP-N-acetylmuramoyl-L-alanyl-D-glutamyl-meso-2,6-diaminopimeloyl-D-alanyl-D-alanine synthetase, EC 6.3.2.10, 6.3.2.15
   Ala-Ala + UDP-N-acetylmuramoyl-L-alanyl-D-gamma-glutamyl-meso-2-6-diaminopimelate + ATP <-> UDP-N-acetylmuramoyl-L-alanyl-D-glutamyl-6-carboxy-L-lysyl-D-alanyl- D-alanine + ADP + Phosphate + H+  (cytosol)
   Genes: slac:SKTS_14590 or dsf:UWK_01734 or hmo:HM1_1592 or phar:NCTC13077_01362

Genes: slac:SKTS_14590, dsf:UWK_01734, hmo:HM1_1592, phar:NCTC13077_01362, anr:Ana3638_18210, csb:CLSA_c11430, phar:NCTC13077_00733, smur:BWP33_05770

Subsystem: Lysine biosynthesis